Lactobacillus animalis strain P38 (Tjmoutinho/Lactobacillus): Reactions with no subsystem (part 2 of 2)
Organism: Ligilactobacillus animalis
279 reactions and 200 genes.

137. O-Succinylbenzoyl-CoA 1,4-dihydroxy-2-naphthoate-lyase, EC 4.1.3.36
   Succinylbenzoyl-CoA <=> CoA + 1-4-Dihydroxy-2-naphthoate  (cytosol)
   Genes: 1605_._14_._peg_._1597

138. ATP:D-ribose-5-phosphate 1-phosphotransferase, EC 2.7.1.18
   ATP + H+ + ribose-5-phosphate <=> ADP + Ribose 1,5-bisphosphate  (cytosol)
   Genes: 1605_._14_._peg_._720

139. rxn03463, EC 2.4.99.8
   CMP-N-acetylneuraminate + GT1a <=> CMP + H+ + GQ1  (cytosol)
   Genes: 1605_._14_._peg_._973

140. Acylneuraminyl hydrolase, EC 3.2.1.18
   Neu5Ac + GT1b <=> H2O + GQ1  (cytosol)
   Genes: 1605_._14_._peg_._1096 or 1605_._14_._peg_._139

141. Lactose galactohydrolase, EC 3.2.1.108, 3.2.1.23
   H2O + LACT <=> D-Glucose + Galactose  (cytosol)
   Genes: (1605_._14_._peg_._1621 or 1605_._14_._peg_._670) or (1605_._14_._peg_._1621 or 1605_._14_._peg_._670)

142. Maltodextrin glucosidase (maltopentaose)
   H2O + Maltopentaose <=> D-Glucose + Maltotetraose  (cytosol)
   Genes: 1605_._14_._peg_._395

143. Maltodextrin glucosidase (maltohexaose)
   H2O + Maltohexaose <=> D-Glucose + Maltopentaose  (cytosol)
   Genes: 1605_._14_._peg_._395

144. Maltodextrin glucosidase (maltotetraose)
   H2O + Maltotetraose <=> D-Glucose + Amylotriose  (cytosol)
   Genes: 1605_._14_._peg_._395

145. D-glucose aldose-ketose-isomerase, EC 5.3.1.5
   D-Glucose <=> D-Fructose  (cytosol)
   Genes: 1605_._14_._peg_._603

146. Maltodextrin glucosidase (maltoheptaose)
   H2O + Maltoheptaose <=> D-Glucose + Maltohexaose  (cytosol)
   Genes: 1605_._14_._peg_._395

147. beta-glucosidase (methyl-alpha-D-glucoside), EC 3.2.1.21
   H2O + alpha-Methyl-D-glucoside <=> D-Glucose + Methanol  (cytosol)
   Genes: 1605_._14_._peg_._1096 or 1605_._14_._peg_._139

148. beta-glucosidase, EC 3.2.1.21
   H2O + beta-Methylglucoside <=> D-Glucose + Methanol  (cytosol)
   Genes: 1605_._14_._peg_._1096 or 1605_._14_._peg_._139

149. Gal-beta1->3GalNAc-beta1->4Gal-beta1->4Glc-beta1->1'Cer galactohydrolase, EC 3.2.1.23
   H2O + GA1 <=> Galactose + GA2  (cytosol)
   Genes: 1605_._14_._peg_._1621 or 1605_._14_._peg_._670

150. rxn06752, EC 3.2.1.18
   H2O + GM2 <=> Neu5Ac + GA2  (cytosol)
   Genes: 1605_._14_._peg_._1096 or 1605_._14_._peg_._139

151. rxn06394, EC 3.2.1.18
   Neu5Ac + LacCer <=> H2O + GM3  (cytosol)
   Genes: 1605_._14_._peg_._1096 or 1605_._14_._peg_._139

152. rxn03467, EC 3.2.1.18
   H2O + GT1b <=> Neu5Ac + GD1b  (cytosol)
   Genes: 1605_._14_._peg_._1096 or 1605_._14_._peg_._139

153. rxn06760, EC 3.2.1.18
   Neu5Ac + GM1 <=> H2O + GD1a  (cytosol)
   Genes: 1605_._14_._peg_._1096 or 1605_._14_._peg_._139

154. rxn03185, EC 2.4.99.8
   CMP-N-acetylneuraminate + GD1a <=> CMP + H+ + GT1b  (cytosol)
   Genes: 1605_._14_._peg_._973

155. rxn06759, EC 2.4.99.8
   CMP-N-acetylneuraminate + GM1 <=> CMP + H+ + GD1b  (cytosol)
   Genes: 1605_._14_._peg_._973

156. ATP:nucleoside-phosphate phosphotransferase, EC 2.7.4.4
   ATP + Nucleoside phosphate <=> ADP + NDP  (cytosol)
   Genes: 1605_._14_._peg_._910

157. myristoyl-lipoteichoic acid synthesis (n=24), unlinked, D-alanine substituted
   24 ATP + 24 D-Alanine + Myristoyllipoteichoic acid (n=24), linked, unsubstituted => 24 PPi + 24 AMP + 50 H+ + Myristoyllipoteichoic acid (n=24), linked, D-alanine substituted  (cytosol)
   Genes: 1605_._14_._peg_._890

158. L-Serine hydro-lyase (adding homocysteine), EC 4.2.1.22
   L-Serine + Homocysteine <=> H2O + Cystathionine  (cytosol)
   Genes: 1605_._14_._peg_._126 or 1605_._14_._peg_._126

159. diacylglycerol kinase (n-C14:1), EC 2.7.1.107
   ATP + 1,2-Diacyl-sn-glycerol ditetradec-7-enoyl <=> ADP + 1,2-ditetradec-7-enoyl-sn-glycerol 3-phosphate  (cytosol)
   Genes: 1605_._14_._peg_._1206

160. CDP-diacylglycerol synthetase (n-C14:1), EC 2.7.7.41
   CTP + 1,2-ditetradec-7-enoyl-sn-glycerol 3-phosphate <=> PPi + H+ + CDP-1,2-ditetradec-7-enoylglycerol  (cytosol)
   Genes: 1605_._14_._peg_._1269

161. O3-acetyl-L-serine:thiosulfate 2-amino-2-carboxyethyltransferase (reducing, L-cysteine-forming), EC 2.5.1.47, 2.5.1.49
   H2S2O3 + O-Acetyl-L-serine + trdrd => Acetate + H+ + Sulfite + L-Cysteine + trdox  (cytosol)
   Genes: 1605_._14_._peg_._522

162. NADH dehydrogenase (menaquinone-8 & 0 protons), EC 1.6.5.3
   NADH + H+ + Menaquinone 8 => NAD + Menaquinol 8  (cytosol)
   Genes: 1605_._14_._peg_._87

163. quinone reductase, EC 1.6.5.2, 1.6.5.3
   NADH + H+ + 2-Demethylmenaquinone 8 <=> NAD + 2-Demethylmenaquinol 8  (cytosol)
   Genes: 1605_._14_._peg_._87

164. rxn02687, EC 1.1.1.379, 1.2.1.-
   NAD + (R)-Mandelate <=> NADH + H+ + Benzoylformate  (cytosol)
   Genes: 1605_._14_._peg_._1009

165. 2-Aryl-2-methylmalonate carboxy-lyase, EC 4.1.1.76
   H+ + 2-Aryl-2-methylmalonate <=> CO2 + 2-Arylpropionate  (cytosol)
   Genes: 1605_._14_._peg_._1924 or 1605_._14_._peg_._526

166. ATP:sedoheptulose 1-phosphotransferase, EC 2.7.1.3
   ATP + Volemulose <=> ADP + Sedoheptulose 1-phosphate  (cytosol)
   Genes: 1605_._14_._peg_._351

167. reduced-riboflavin:NAD+ oxidoreductase, EC 1.5.1.30, 1.5.1.41
   NADH + 2 H+ + Riboflavin <=> NAD + Reduced riboflavin  (cytosol)
   Genes: 1605_._14_._peg_._970

168. 2-Acetolactate carboxy-lyase, EC 4.1.1.5
   H+ + ALCTT => CO2 + ACTN  (cytosol)
   Genes: 1605_._14_._peg_._1111

169. NAD kinase (dTTP), EC 2.7.1.23
   NAD + TTP <=> NADP + H+ + dTDP  (cytosol)
   Genes: 1605_._14_._peg_._1376

170. methionyl aminopeptidase
   H2O + gly-pro-L => Glycine + L-Proline  (cytosol)
   Genes: 1605_._14_._peg_._24 or 1605_._14_._peg_._966

171. lactate oxidation, EC 1.1.2.3
   L-Lactate + Ubiquinone-8 => Pyruvate + Ubiquinol-8  (cytosol)
   Genes: 1605_._14_._peg_._1657 or 1605_._14_._peg_._669

172. 2-Acetolactate pyruvate-lyase (carboxylating), EC 2.2.1.6
   TPP + ALCTT <=> Pyruvate + 2-Hydroxyethyl-ThPP  (cytosol)
   Genes: 1605_._14_._peg_._1110

173. menaquinone biosynthesis protein-related, EC 2.5.1.64, 4.1.1.71, 4.1.3.-
   CO2 + Pyruvate + SHCHC => 2-Oxoglutarate + H+ + Isochorismate  (cytosol)

174. isopentadecanoyl-Diacylglycerol kinase, EC 2.7.1.107
   ATP + 1,2-Diisopentadecanoyl-sn-glycerol <=> ADP + 1,2-diisopentadecanoyl-sn-glycerol 3-phosphate  (cytosol)
   Genes: 1605_._14_._peg_._1206

175. isopentadecanoyl-phosphatidate cytidylyltransferase, EC 2.7.7.41
   CTP + 1,2-diisopentadecanoyl-sn-glycerol 3-phosphate <=> PPi + H+ + CDP-1,2-diisopentadecanoylglycerol  (cytosol)
   Genes: 1605_._14_._peg_._1269

176. Biuret amidohydrolase, EC 3.5.1.84
   H2O + H+ + Biuret <=> CO2 + NH3 + Urea  (cytosol)
   Genes: 1605_._14_._peg_._1652 or 1605_._14_._peg_._817

177. diacylglycerol kinase (n-C18:1), EC 2.7.1.107
   ATP + 1,2-Diacyl-sn-glycerol dioctadec-11-enoyl <=> ADP + 1,2-dioctadec-11-enoyl-sn-glycerol 3-phosphate  (cytosol)
   Genes: 1605_._14_._peg_._1206

178. CDP-diacylglycerol synthetase (n-C18:1), EC 2.7.7.41
   CTP + 1,2-dioctadec-11-enoyl-sn-glycerol 3-phosphate <=> PPi + H+ + CDP-1,2-dioctadec-11-enoylglycerol  (cytosol)
   Genes: 1605_._14_._peg_._1269

179. diacylglycerol kinase (n-C16:0), EC 2.7.1.107
   ATP + 1,2-Diacyl-sn-glycerol dihexadecanoyl <=> ADP + 1,2-dihexadecanoyl-sn-glycerol 3-phosphate  (cytosol)
   Genes: 1605_._14_._peg_._1206

180. CDP-diacylglycerol synthetase (n-C16:0), EC 2.7.7.41
   CTP + 1,2-dihexadecanoyl-sn-glycerol 3-phosphate <=> PPi + H+ + CDP-1,2-dihexadecanoylglycerol  (cytosol)
   Genes: 1605_._14_._peg_._1269

181. isopentadecanoyl-lipoteichoic acid synthesis (n=24), unlinked, D-alanine substituted
   24 ATP + 24 D-Alanine + Isopentadecanoyllipoteichoic acid (n=24), linked, unsubstituted => 24 PPi + 24 AMP + 48 H+ + Isopentadecanoyllipoteichoic acid (n=24), linked, D-alanine substituted  (cytosol)
   Genes: 1605_._14_._peg_._890

182. 14-methyl-trans-pentadec-2-enoyl-ACP:NAD+ oxidoreductase (A-specific), EC 1.3.1.0
   NADH + H+ + 14-methyl-trans-pentadec-2-enoyl-ACP => NAD + 14-methyl-pentadecanoyl-ACP  (cytosol)
   Genes: 1605_._14_._peg_._690

183. Undecaprenyl-diphospho-N-acetylmuramoyl-(N-acetylglucosamine)-, EC 6.3.1.2
   ATP + NH3 + Undecaprenyl-diphospho-N-acetylmuramoyl-(N-acetylglucosamine)-L-alanyl-D-glutamyl-L-lysyl-D-alanyl-D-alanine => ADP + Phosphate + H+ + Undecaprenyl-diphospho-N-acetylmuramoyl-(N-acetylglucosamine)-L-alanyl-D-glutaminyl-L-lysyl-D-alanyl-D-alanine  (cytosol)
   Genes: 1605_._14_._peg_._905

184. 10-methyl-trans-undec-2-enoyl-ACP:NAD+ oxidoreductase (A-specific), EC 1.3.1.0
   NADH + H+ + 10-methyl-trans-undec-2-enoyl-ACP => NAD + 10-methyl-undecanoyl-ACP  (cytosol)
   Genes: 1605_._14_._peg_._690

185. 10-methyl-undecanoyl-ACP:malonyl-[acyl-carrier-protein] C-acyltransferase (decarboxylating), EC 2.3.1.0
   Malonyl-acyl-carrierprotein- + 10-methyl-undecanoyl-ACP => CO2 + ACP + 12-methyl-3-oxo-tridecanoyl-ACP  (cytosol)
   Genes: (1605_._14_._peg_._1683 or 1605_._14_._peg_._680) and 1605_._14_._peg_._684

186. 6-methyl-trans-hept-2-enoyl-ACP:NAD+ oxidoreductase (A-specific), EC 1.3.1.0
   NADH + H+ + 6-methyl-trans-hept-2-enoyl-ACP => NAD + 6-methyl-heptanoyl-ACP  (cytosol)
   Genes: 1605_._14_._peg_._690

187. 6-methyl-heptanoyl-ACP:malonyl-[acyl-carrier-protein] C-acyltransferase (decarboxylating), EC 2.3.1.0
   Malonyl-acyl-carrierprotein- + 6-methyl-heptanoyl-ACP => CO2 + ACP + 8-methyl-3-oxo-nonanoyl-ACP  (cytosol)
   Genes: (1605_._14_._peg_._1683 or 1605_._14_._peg_._680) and 1605_._14_._peg_._684

188. guanylate kinase (GMP:dATP)
   H+ + dATP + GMP <=> GDP + dADP  (cytosol)
   Genes: 1605_._14_._peg_._910

189. rxn03282, EC 1.1.1.1
   NAD + 5beta-Cholestane-3alpha,7alpha,26-triol <=> NADH + H+ + 3alpha,7alpha-Dihydroxy-5beta-cholestan-26-al  (cytosol)
   Genes: 1605_._14_._peg_._1529 or 1605_._14_._peg_._1588 or 1605_._14_._peg_._1615 or 1605_._14_._peg_._239

190. Isomaltose 6-alpha-D-glucanohydrolase, EC 3.2.1.10
   H2O + Brachiose => 2 D-Glucose  (cytosol)
   Genes: 1605_._14_._peg_._395

191. RNA transcription
   => RNA transcription  (cytosol)
   Genes: 1605_._14_._peg_._1200 and 1605_._14_._peg_._1264 and 1605_._14_._peg_._154 and 1605_._14_._peg_._188 and 1605_._14_._peg_._189 and 1605_._14_._peg_._502 and 1605_._14_._peg_._503 and 1605_._14_._peg_._561 and 1605_._14_._peg_._929

192. alpha-D-Hexose 1-phosphate 1,6-phosphomutase, EC 5.4.2.2
   alpha-D-Hexose 1-phosphate <=> alpha-D-Hexose 6-phosphate  (cytosol)
   Genes: 1605_._14_._peg_._1788

193. Acetyl-CoA:maltose O-acetyltransferase, EC 2.3.1.79
   Acetyl-CoA + Maltose => CoA + Acetyl-maltose  (cytosol)
   Genes: 1605_._14_._peg_._78 or 1605_._14_._peg_._79

194. isotetradecanoyl-lipoteichoic acid synthesis (n=24), unlinked, D-alanine substituted
   24 ATP + 24 D-Alanine + Isotetradecanoyllipoteichoic acid (n=24), linked, unsubstituted => 24 PPi + 24 AMP + 48 H+ + Isotetradecanoyllipoteichoic acid (n=24), linked, D-alanine substituted  (cytosol)
   Genes: 1605_._14_._peg_._890

195. aminopeptidase, EC 3.4.13.18
   H2O + Ala-Leu => L-Alanine + L-Leucine  (cytosol)
   Genes: 1605_._14_._peg_._24 or 1605_._14_._peg_._966

196. Secondary_alcohol:NAD+ oxidoreductase, EC 1.1.1.1
   NAD + Secondary alcohol <=> NADH + H+ + Ketone  (cytosol)
   Genes: 1605_._14_._peg_._1529 or 1605_._14_._peg_._1588 or 1605_._14_._peg_._1615 or 1605_._14_._peg_._239

197. Protein biosynthesis
   => Protein biosynthesis  (cytosol)
   Genes: (1605_._14_._peg_._1709 or 1605_._14_._peg_._893) and (1605_._14_._peg_._1905 or 1605_._14_._peg_._543) and 1605_._14_._peg_._1113 and 1605_._14_._peg_._1164 and 1605_._14_._peg_._1202 and 1605_._14_._peg_._1203 and 1605_._14_._peg_._1210 and 1605_._14_._peg_._1217 and 1605_._14_._peg_._1218 and 1605_._14_._peg_._1274 and 1605_._14_._peg_._1276 and 1605_._14_._peg_._1303 and 1605_._14_._peg_._1337 and 1605_._14_._peg_._142 and 1605_._14_._peg_._143 and 1605_._14_._peg_._153 and 1605_._14_._peg_._1533 and 1605_._14_._peg_._1534 and 1605_._14_._peg_._1535 and 1605_._14_._peg_._155 and 1605_._14_._peg_._1558 and 1605_._14_._peg_._156 and 1605_._14_._peg_._157 and 1605_._14_._peg_._161 and 1605_._14_._peg_._162 and 1605_._14_._peg_._163 and 1605_._14_._peg_._164 and 1605_._14_._peg_._165 and 1605_._14_._peg_._166 and 1605_._14_._peg_._1664 and 1605_._14_._peg_._1669 and 1605_._14_._peg_._167 and 1605_._14_._peg_._168 and 1605_._14_._peg_._169 and 1605_._14_._peg_._1694 and 1605_._14_._peg_._1695 and 1605_._14_._peg_._170 and 1605_._14_._peg_._171 and 1605_._14_._peg_._1714 and 1605_._14_._peg_._172 and 1605_._14_._peg_._1727 and 1605_._14_._peg_._173 and 1605_._14_._peg_._1738 and 1605_._14_._peg_._174 and 1605_._14_._peg_._175 and 1605_._14_._peg_._176 and 1605_._14_._peg_._177 and 1605_._14_._peg_._178 and 1605_._14_._peg_._179 and 1605_._14_._peg_._180 and 1605_._14_._peg_._184 and 1605_._14_._peg_._185 and 1605_._14_._peg_._550 and 1605_._14_._peg_._552 and 1605_._14_._peg_._560 and 1605_._14_._peg_._647 and 1605_._14_._peg_._695 and 1605_._14_._peg_._70 and 1605_._14_._peg_._73 and 1605_._14_._peg_._764 and 1605_._14_._peg_._772 and 1605_._14_._peg_._803 and 1605_._14_._peg_._834 and 1605_._14_._peg_._835 and 1605_._14_._peg_._859 and 1605_._14_._peg_._860 and 1605_._14_._peg_._870 and 1605_._14_._peg_._914 and 1605_._14_._peg_._923 and 1605_._14_._peg_._934 and 1605_._14_._peg_._939 and 1605_._14_._peg_._950 and 1605_._14_._peg_._951 and 1605_._14_._peg_._984

198. isohexadecanoyl-Diacylglycerol kinase, EC 2.7.1.107
   ATP + 1,2-Diisohexadecanoyl-sn-glycerol <=> ADP + 1,2-diisohexadecanoyl-sn-glycerol 3-phosphate  (cytosol)
   Genes: 1605_._14_._peg_._1206

199. isohexadecanoyl-phosphatidate cytidylyltransferase, EC 2.7.7.41
   CTP + 1,2-diisohexadecanoyl-sn-glycerol 3-phosphate <=> PPi + H+ + CDP-1,2-diisohexadecanoylglycerol  (cytosol)
   Genes: 1605_._14_._peg_._1269

200. palmitoyl-lipoteichoic acid synthesis (n=24), unlinked, D-alanine substituted
   24 ATP + 24 D-Alanine + Palmitoyllipoteichoic acid (n=24), linked, unsubstituted => 24 PPi + 24 AMP + 48 H+ + Palmitoyllipoteichoic acid (n=24), linked, D-alanine substituted  (cytosol)
   Genes: 1605_._14_._peg_._890

201. isohexadecanoyl-lipoteichoic acid synthesis (n=24), unlinked, D-alanine substituted
   24 ATP + 24 D-Alanine + Isohexadecanoyllipoteichoic acid (n=24), linked, unsubstituted => 24 PPi + 24 AMP + 48 H+ + Isohexadecanoyllipoteichoic acid (n=24), linked, D-alanine substituted  (cytosol)
   Genes: 1605_._14_._peg_._890

202. Maltodextrin glucosidase (dextrin)
   5 H2O + Dextrin => 6 D-Glucose  (cytosol)
   Genes: 1605_._14_._peg_._395

203. UDPglucosamine 4-epimerase, EC 5.1.3.16
   UDP-glucosamine <=> UDP-galactosamine  (cytosol)
   Genes: 1605_._14_._peg_._264

204. 6-phospho-beta-glucosidase
   H2O + Salicin-6P => D-glucose-6-phosphate + Saligenin  (cytosol)
   Genes: 1605_._14_._peg_._139 or 1605_._14_._peg_._1449 or 1605_._14_._peg_._1631 or 1605_._14_._peg_._1851

205. ATP:erythritol 4-phosphotransferase, EC 2.7.1.27
   ATP + Phycite <=> ADP + D-Erythritol 4-phosphate  (cytosol)
   Genes: 1605_._14_._peg_._294

206. 3-Oxooctodecanoyl-ACP:malonyl-[acyl-carrier-protein] C-acyltransferase (decarboxylating), EC 2.3.1.0
   hexadecanoyl-acp + Malonyl-acyl-carrierprotein- => CO2 + ACP + 3-Oxooctodecanoyl-ACP  (cytosol)
   Genes: (1605_._14_._peg_._1683 or 1605_._14_._peg_._680) and 1605_._14_._peg_._684

207. rxn04132
   H2O + 5-Hydroxyisourate => CO2 + H+ + (R)-Allantoin  (cytosol)

208. L-Lactate dehydrogenase (menaquinone), EC 1.1.2.3
   L-Lactate + Menaquinone 8 => Pyruvate + Menaquinol 8  (cytosol)
   Genes: 1605_._14_._peg_._1657 or 1605_._14_._peg_._669

209. ATP:viomycin O-phosphotransferase, EC 2.7.1.103
   ATP + Viomycin <=> ADP + H+ + O-Phosphoviomycin  (cytosol)
   Genes: 1605_._14_._peg_._1206

210. anteisopentadecanoyl-Diacylglycerol kinase, EC 2.7.1.107
   ATP + 1,2-Dianteisopentadecanoyl-sn-glycerol <=> ADP + 1,2-dianteisopentadecanoyl-sn-glycerol 3-phosphate  (cytosol)
   Genes: 1605_._14_._peg_._1206

211. anteisopentadecanoyl-phosphatidate cytidylyltransferase, EC 2.7.7.41
   CTP + 1,2-dianteisopentadecanoyl-sn-glycerol 3-phosphate <=> PPi + H+ + CDP-1,2-dianteisopentadecanoylglycerol  (cytosol)
   Genes: 1605_._14_._peg_._1269

212. anteisopentadecanoyl-lipoteichoic acid synthesis (n=24), unlinked, D-alanine substituted
   24 ATP + 24 D-Alanine + Anteisopentadecanoyllipoteichoic acid (n=24), linked, unsubstituted => 24 PPi + 24 AMP + 47 H+ + Anteisopentadecanoyllipoteichoic acid (n=24), linked, D-alanine substituted  (cytosol)
   Genes: 1605_._14_._peg_._890

213. ATP:protein-L-histidine N(pi)-phosphotransferase, EC 2.7.13.1
   ATP + Protein histidine <=> ADP + H+ + Protein N-pros-phosphohistidine  (cytosol)
   Genes: 1605_._14_._peg_._269 or 1605_._14_._peg_._363 or 1605_._14_._peg_._59

214. L-Serine hydro-lyase (adding homocysteine), EC 4.2.1.22
   L-Serine + Selenohomocysteine <=> H2O + Selenocystathionine  (cytosol)
   Genes: 1605_._14_._peg_._126

215. rxn06750, EC 2.4.99.8
   CMP-N-acetylneuraminate + GM2 <=> CMP + H+ + GD2  (cytosol)
   Genes: 1605_._14_._peg_._973

216. 4-methyl-trans-pent-2-enoyl-ACP:NAD+ oxidoreductase (A-specific), EC 1.3.1.0
   NADH + H+ + 4-methyl-trans-pent-2-enoyl-ACP => NAD + 4-methyl-pentanoyl-ACP  (cytosol)
   Genes: 1605_._14_._peg_._690

217. 4-methyl-pentanoyl-ACP:malonyl-[acyl-carrier-protein] C-acyltransferase (decarboxylating), EC 2.3.1.0
   Malonyl-acyl-carrierprotein- + 4-methyl-pentanoyl-ACP => CO2 + ACP + 6-methyl-3-oxo-heptanoyl-ACP  (cytosol)
   Genes: (1605_._14_._peg_._1683 or 1605_._14_._peg_._680) and 1605_._14_._peg_._684

218. 12-methyl-trans-tridec-2-enoyl-ACP:NAD+ oxidoreductase (A-specific), EC 1.3.1.0
   NADH + H+ + 12-methyl-trans-tridec-2-enoyl-ACP => NAD + 12-methyl-tridecanoyl-ACP  (cytosol)
   Genes: 1605_._14_._peg_._690

219. 12-methyl-tridecanoyl-ACP:malonyl-[acyl-carrier-protein] C-acyltransferase (decarboxylating), EC 2.3.1.0
   Malonyl-acyl-carrierprotein- + 12-methyl-tridecanoyl-ACP => CO2 + ACP + 14-methyl-3-oxo-pentadecanoyl-ACP  (cytosol)
   Genes: (1605_._14_._peg_._1683 or 1605_._14_._peg_._680) and 1605_._14_._peg_._684

220. [Protein]-L-serine epimerase, EC 5.1.1.16
   Protein serine <=> [Protein]-D-serine  (cytosol)
   Genes: 1605_._14_._peg_._1135

221. CMP-N-acetylneuraminate:alpha-N-acetylneuraminyl-2,3-beta-D-galactoside alpha-2,8-N-acetylneuraminyltransferase, EC 2.4.99.8
   CMP-N-acetylneuraminate + alpha-N-Acetylneuraminyl-2,3-beta-D-galactosyl-R <=> CMP + H+ + alpha-N-Acetylneuraminyl-2,8-alpha-N-acetylneuraminyl-2,3-beta-D- galactosyl-R  (cytosol)
   Genes: 1605_._14_._peg_._973

222. S-Methyl-3-phospho-1-thio-D-glycerate phosphohydrolase, EC 3.1.3.14
   H2O + S-Methyl-3-phospho-1-thio-D-glycerate <=> Phosphate + H+ + S-Methyl-1-thio-D-glycerate  (cytosol)
   Genes: 1605_._14_._peg_._329

223. Lysolecithin 2,3-acylmutase, EC 5.4.1.1
   3-Lysolecithin <=> 2-Lysolecithin  (cytosol)
   Genes: 1605_._14_._peg_._1408 or 1605_._14_._peg_._626

224. Dihydrolipoamide:NAD+ oxidoreductase, EC 1.8.1.4
   NAD + Dihydrolipoamide <=> NADH + H+ + Lipoamide  (cytosol)
   Genes: 1605_._14_._peg_._1748 or 1605_._14_._peg_._150

225. diacylglycerol kinase (n-C12:0), EC 2.7.1.107
   ATP + 1,2-Diacyl-sn-glycerol didodecanoyl <=> ADP + 1,2-didodecanoyl-sn-glycerol 3-phosphate  (cytosol)
   Genes: 1605_._14_._peg_._1206

226. CDP-diacylglycerol synthetase (n-C12:0), EC 2.7.7.41
   CTP + 1,2-didodecanoyl-sn-glycerol 3-phosphate <=> PPi + H+ + CDP-1,2-didodecanoylglycerol  (cytosol)
   Genes: 1605_._14_._peg_._1269

227. 6-phospho-beta-D-glucosyl-(1->4)-D-glucose 6-phosphoglucohydrolase, EC 3.2.1.86
   H2O + cellobiose 6-phoshate => D-Glucose + D-glucose-6-phosphate  (cytosol)
   Genes: (1605_._14_._peg_._139 or 1605_._14_._peg_._1449 or 1605_._14_._peg_._1631 or 1605_._14_._peg_._1851) or (1605_._14_._peg_._139 or 1605_._14_._peg_._1449 or 1605_._14_._peg_._1631 or 1605_._14_._peg_._1851)

228. 8-methyl-trans-non-2-enoyl-ACP:NAD+ oxidoreductase (A-specific), EC 1.3.1.0
   NADH + H+ + 8-methyl-trans-non-2-enoyl-ACP => NAD + 8-methyl-nonanoyl-ACP  (cytosol)
   Genes: 1605_._14_._peg_._690

229. 8-methyl-nonanoyl-ACP:malonyl-[acyl-carrier-protein] C-acyltransferase (decarboxylating), EC 2.3.1.0
   Malonyl-acyl-carrierprotein- + 8-methyl-nonanoyl-ACP => CO2 + ACP + 10-methyl-3-oxo-undecanoyl-ACP  (cytosol)
   Genes: (1605_._14_._peg_._1683 or 1605_._14_._peg_._680) and 1605_._14_._peg_._684

230. Undecaprenyl-diphospho-N-acetylmuramoyl-(N-acetylglucosamine)-, EC 6.3.1.2
   ATP + NH3 + Undecaprenyl-diphospho-N-acetylmuramoyl--N-acetylglucosamine-L-ala-D-glu-meso-2-6-diaminopimeloyl-D-ala-D-ala => ADP + Phosphate + H+ + Undecaprenyl-diphospho-N-acetylmuramoyl-(N-acetylglucosamine)-L-alanyl-D-glutaminyl-meso-2,6-diaminopimeloyl-D-alanyl-D-alanine  (cytosol)
   Genes: 1605_._14_._peg_._905

231. adenylate kinase (Inorganic triphosphate)
   AMP + Triphosphate <=> ADP + PPi  (cytosol)
   Genes: 1605_._14_._peg_._159

232. rxn04133
   H2O + 5-Hydroxyisourate => CO2 + H+ + Allantoin  (cytosol)

233. hydrogen peroxide reductase (thioredoxin), EC 1.11.1.-
   H2O2 + trdrd => 2 H2O + trdox  (cytosol)
   Genes: Thioredoxin or Thioredoxin or Thioredoxin

234. trans-Octodec-2-enoyl-ACP:NAD+ oxidoreductase (A-specific), EC 1.3.1.0
   NADH + H+ + trans-Octodec-2-enoyl-ACP => NAD + Octodecanoyl-ACP  (cytosol)
   Genes: 1605_._14_._peg_._690

235. isotetradecanoyl-Diacylglycerol kinase, EC 2.7.1.107
   ATP + 1,2-Diisotetradecanoyl-sn-glycerol <=> ADP + 1,2-diisotetradecanoyl-sn-glycerol 3-phosphate  (cytosol)
   Genes: 1605_._14_._peg_._1206

236. isotetradecanoyl-phosphatidate cytidylyltransferase, EC 2.7.7.41
   CTP + 1,2-diisotetradecanoyl-sn-glycerol 3-phosphate <=> PPi + H+ + CDP-1,2-diisotetradecanoylglycerol  (cytosol)
   Genes: 1605_._14_._peg_._1269

237. diacylglycerol kinase (n-C14:0), EC 2.7.1.107
   ATP + 1,2-Diacyl-sn-glycerol ditetradecanoyl <=> ADP + 1,2-ditetradecanoyl-sn-glycerol 3-phosphate  (cytosol)
   Genes: 1605_._14_._peg_._1206

238. CDP-diacylglycerol synthetase (n-C14:0), EC 2.7.7.41
   CTP + 1,2-ditetradecanoyl-sn-glycerol 3-phosphate <=> PPi + H+ + CDP-1,2-ditetradecanoylglycerol  (cytosol)
   Genes: 1605_._14_._peg_._1269

239. 2-dehydropantoate formaldehyde-lyase (3-methyl-2-oxobutanoate-forming), EC 2.1.2.11, 4.1.2.12
   2-Dehydropantoate <=> Formaldehyde + 3-Methyl-2-oxobutanoate  (cytosol)
   Genes: 1605_._14_._peg_._1341

240. formaldehyde:NAD+ oxidoreductase (mycothiol-formylating), EC 1.2.1.-, 1.2.1.66
   NAD + Formaldehyde + Mycothiol <=> NADH + H+ + S-Formylmycothiol  (cytosol)
   Genes: 1605_._14_._peg_._1009

241. diacylglycerol kinase (n-C16:1), EC 2.7.1.107
   ATP + 1,2-Diacyl-sn-glycerol dihexadec-9-enoyl <=> ADP + 1,2-dihexadec-9-enoyl-sn-glycerol 3-phosphate  (cytosol)
   Genes: 1605_._14_._peg_._1206

242. CDP-diacylglycerol synthetase (n-C16:1), EC 2.7.7.41
   CTP + 1,2-dihexadec-9-enoyl-sn-glycerol 3-phosphate <=> PPi + H+ + CDP-1,2-dihexadec-9-enoylglycerol  (cytosol)
   Genes: 1605_._14_._peg_._1269

243. Lysophospholipase L2 (2-acylglycerophosphoethanolamine, n-C18:0), EC 3.1.1.5
   H+ + Glycerophosphoethanolamine + ocdca => H2O + 2-Acyl-sn-glycero-3-phosphoethanolamine (n-C18:0)  (cytosol)

244. Phospholipase A1 (phosphatidylethanolamine, n-C18:0) (periplasm), EC 3.1.1.32
   H+ + ocdca + 2-Acyl-sn-glycero-3-phosphoethanolamine (n-C18:0) => H2O + phosphatidylethanolamine dioctadecanoyl  (cytosol)

245. anteisoheptadecanoyl-UDP-glucosyltransferase (monoglucosyl)
   UDP-glucose + 1,2-Dianteisoheptadecanoyl-sn-glycerol => UDP + Monoglucosyl-1,2 dianteisoheptadecanoylglycerol  (cytosol)

246. anteisoheptadecanoyl-UDP-glucosyltransferase (diglucosyl)
   UDP-glucose + Monoglucosyl-1,2 dianteisoheptadecanoylglycerol => UDP + Diglucosyl-1,2 dianteisoheptadecanoylglycerol  (cytosol)

247. anteisoheptadecanoyl-lipoteichoic acid synthesis (n=24), linked, unsubstituted, EC 2.7.8.12
   24 CDPglycerol + Diglucosyl-1,2 dianteisoheptadecanoylglycerol => 24 CMP + 24 H+ + Anteisoheptadecanoyllipoteichoic acid (n=24), linked, unsubstituted  (cytosol)

248. anteisoheptadecanoyl-lipoteichoic acid synthesis (n=24), unlinked, D-alanine substituted
   24 ATP + 24 D-Alanine + Anteisoheptadecanoyllipoteichoic acid (n=24), linked, unsubstituted => 24 PPi + 24 AMP + 48 H+ + Anteisoheptadecanoyllipoteichoic acid (n=24), linked, D-alanine substituted  (cytosol)
   Genes: 1605_._14_._peg_._890

249. anteisoheptadecanoyl-lipoteichoic acid synthesis (n=24), linked, glucose substituted, EC 2.4.1.52
   24 UDP-glucose + Anteisoheptadecanoyllipoteichoic acid (n=24), linked, unsubstituted => 24 UDP + Anteisoheptadecanoyllipoteichoic acid (n=24), linked, glucose substituted  (cytosol)

250. anteisoheptadecanoyl-lipoteichoic acid synthesis (n=24), linked, N-acetylglucosamine substituted, EC 2.7.8.-
   24 UDP-N-acetylglucosamine + Anteisoheptadecanoyllipoteichoic acid (n=24), linked, unsubstituted => 24 UDP + Anteisoheptadecanoyllipoteichoic acid (n=24), linked, N-acetyl-D-glucosamine  (cytosol)

251. 2-octaprenylphenol hydroxylase
   O2 + 2 2-Octaprenylphenol => 2 2-Octaprenyl-6-hydroxyphenol  (cytosol)

252. isoheptadecanoyl-UDP-glucosyltransferase (monoglucosyl)
   UDP-glucose + 1,2-Diisoheptadecanoyl-sn-glycerol => UDP + Monoglucosyl-1,2 diisoheptadecanoylglycerol  (cytosol)

253. isoheptadecanoyl-UDP-glucosyltransferase (diglucosyl)
   UDP-glucose + Monoglucosyl-1,2 diisoheptadecanoylglycerol => UDP + Diglucosyl-1,2 diisoheptadecanoylglycerol  (cytosol)

254. isoheptadecanoyl-lipoteichoic acid synthesis (n=24), linked, unsubstituted, EC 2.7.8.12
   24 CDPglycerol + Diglucosyl-1,2 diisoheptadecanoylglycerol => 24 CMP + 24 H+ + Isoheptadecanoyllipoteichoic acid (n=24), linked, unsubstituted  (cytosol)

255. isoheptadecanoyl-lipoteichoic acid synthesis (n=24), unlinked, D-alanine substituted
   24 ATP + 24 D-Alanine + Isoheptadecanoyllipoteichoic acid (n=24), linked, unsubstituted => 24 PPi + 24 AMP + 48 H+ + Isoheptadecanoyllipoteichoic acid (n=24), linked, D-alanine substituted  (cytosol)
   Genes: 1605_._14_._peg_._890

256. isoheptadecanoyl-lipoteichoic acid synthesis (n=24), linked, glucose substituted, EC 2.4.1.52
   24 UDP-glucose + Isoheptadecanoyllipoteichoic acid (n=24), linked, unsubstituted => 24 UDP + Isoheptadecanoyllipoteichoic acid (n=24), linked, glucose substituted  (cytosol)

257. isoheptadecanoyl-lipoteichoic acid synthesis (n=24), linked, N-acetylglucosamine substituted, EC 2.7.8.-
   24 UDP-N-acetylglucosamine + Isoheptadecanoyllipoteichoic acid (n=24), linked, unsubstituted => 24 UDP + Isoheptadecanoyllipoteichoic acid (n=24), linked, N-acetyl-D-glucosamine  (cytosol)

258. S-adenosylmethione:2-demthylmenaquinone methyltransferase (menaquinone 7)
   S-Adenosyl-homocysteine + H+ + Menaquinone 7 => S-Adenosyl-L-methionine + 2dmmq7  (cytosol)

259. 1,4-dihydroxy-2-naphthoate octaprenyltransferase
   NADH + CO2 + PPi + H+ + 2dmmq7 => NAD + 1-4-Dihydroxy-2-naphthoate + all-trans-Heptaprenyl diphosphate  (cytosol)

260. rxn12008, EC 2.5.1.-
   Isopentenyldiphosphate + all-trans-Heptaprenyl diphosphate => PPi + H+ + Farnesylfarnesylgeraniol  (cytosol)

261. CDP-glycerol:poly(glycerophosphate) glycerophosphotransferase, EC 2.7.8.12
   45 CDPglycerol + N-Acetyl-beta-D-mannosaminyl-1,4-N-acetyl-D- glucosaminyldiphosphoundecaprenol => 45 CMP + 45 H+ + Prenol-45n teichoic acid  (cytosol)

262. D-alanine-poly(phosphoribitol) ligase, EC 6.1.1.13
   45 ATP + 45 D-Alanine + Prenol-45n teichoic acid => 45 PPi + 45 AMP + 90 H+ + Prenol-45n teichoic acid-alanine substituted  (cytosol)
   Genes: 1605_._14_._peg_._887 and 1605_._14_._peg_._888 and 1605_._14_._peg_._890

263. Poly(glycerol-phosphate) alpha-glucosyltransferase, EC 2.4.1.52
   45 UDP-glucose + Prenol-45n teichoic acid => 45 UDP + Prenol-45n teichoic acid-glucose substituted  (cytosol)

264. TECA4S
   H2O + 30 UDP-glucose + 30 UDP-N-acetyl-D-galactosamine => 30 UDP + 30 H+ + 30 UMP + tcam  (cytosol)

265. Adenosine 3',5'-bisphosphate 3'-phosphohydrolase, EC 3.1.3.7
   H2O + Adenosine 3-5-bisphosphate => Phosphate + AMP  (cytosol)

266. Lysophospholipase L1 (2-acylglycerophosphoglycerol, n-C18:0) (periplasm), EC 3.1.1.5
   H+ + ocdca + Glycerophosphoglycerol => H2O + 1-Acyl-sn-glycero-3-phosphoglycerol octadecanoyl  (cytosol)

267. Phospholipase A2 (phosphatidylglycerol, n-C18:0) (periplasm), EC 3.1.1.4
   H+ + ocdca + 1-Acyl-sn-glycero-3-phosphoglycerol octadecanoyl => H2O + Phosphatidylglycerol dioctadecanoyl  (cytosol)

268. stearoyl-cardiolipin synthase
   2 Phosphatidylglycerol dioctadecanoyl => Glycerol + Stearoylcardiolipin (B. subtilis)  (cytosol)

269. 2-octaprenyl-6-methoxyphenol hydroxylase
   O2 + 2-Octaprenyl-6-methoxyphenol => H2O + 2-Octaprenyl-6-methoxy-1,4-benzoquinone  (cytosol)

270. stearoyl-UDP-glucosyltransferase (monoglucosyl)
   UDP-glucose + 1,2-Diacyl-sn-glycerol dioctadecanoyl => UDP + Monoglucosyl-1,2 distearoylglycerol  (cytosol)

271. stearoyl-UDP-glucosyltransferase (diglucosyl)
   UDP-glucose + Monoglucosyl-1,2 distearoylglycerol => UDP + Diglucosyl-1,2 distearoylglycerol  (cytosol)

272. stearoyl-lipoteichoic acid synthesis (n=24), linked, unsubstituted, EC 2.7.8.12
   24 CDPglycerol + Diglucosyl-1,2 distearoylglycerol => 24 CMP + 24 H+ + Stearoyllipoteichoic acid (n=24), linked, unsubstituted  (cytosol)

273. stearoyl-lipoteichoic acid synthesis (n=24), unlinked, D-alanine substituted
   24 ATP + 24 D-Alanine + Stearoyllipoteichoic acid (n=24), linked, unsubstituted => 24 PPi + 24 AMP + 48 H+ + Stearoyllipoteichoic acid (n=24), linked, D-alanine substituted  (cytosol)
   Genes: 1605_._14_._peg_._890

274. stearoyl-lipoteichoic acid synthesis (n=24), linked, N-acetylglucosamine substituted, EC 2.7.8.-
   24 UDP-N-acetylglucosamine + Stearoyllipoteichoic acid (n=24), linked, unsubstituted => 24 UDP + Stearoyllipoteichoic acid (n=24), linked, N-acetyl-D-glucosamine  (cytosol)

275. stearoyl-lipoteichoic acid synthesis (n=24), linked, glucose substituted, EC 2.4.1.52
   24 UDP-glucose + Stearoyllipoteichoic acid (n=24), linked, unsubstituted => 24 UDP + Stearoyllipoteichoic acid (n=24), linked, glucose substituted  (cytosol)

276. biotin-carboxyl-carrier-protein:carbon-dioxide ligase (ADP-forming), EC 6.3.4.14
   ATP + H2CO3 + Holo-[carboxylase] <=> ADP + Phosphate + H+ + Carboxybiotin-carboxyl-carrier protein  (cytosol)
   Genes: 1605_._14_._peg_._1570 and 1605_._14_._peg_._685 and 1605_._14_._peg_._687

277. Acetyl-CoA:carbon-dioxide ligase (ADP-forming), EC 6.4.1.2
   Acetyl-CoA + Carboxybiotin-carboxyl-carrier protein => Malonyl-CoA + Holo-[carboxylase]  (cytosol)
   Genes: 1605_._14_._peg_._688 and 1605_._14_._peg_._689

278. glycogen synthase (ADPGlc), EC 2.4.1.21
   ADPglucose + glycogen(n-1) <=> ADP + Glycogen  (cytosol)
   Genes: 1605_._14_._peg_._621

279. 1,4-alpha-glucan-branching enzyme
   Phosphate + Glycogen <=> Glucose-1-phosphate + glycogen(n-1)  (cytosol)
   Genes: 1605_._14_._peg_._620